Organism: Bos taurus
Category: Metabolic

## Description
A triglyceride (TG, triacylglycerol, TAG, or triacylglyceride) is an ester derived from glycerol and three fatty acids. Triglycerides are the main constituents of body fat in humans and other animals, as well as vegetable fat. They are also present in the blood to enable the bidirectional transference of adipose fat and blood glucose from the liver, and are a major component of human skin oils (Wikipedia). De novo biosynthesis of triglycerides is also known as the phosphatidic acid pathway, and it is mainly associated with the liver and adipose tissue. All membrane-localized enzymes are coloured dark green in the image. First, dihydroxyacetone phosphate (or glycerone phosphate) from glycolysis is used by the cytosolic enzyme glycerol-3-phosphate dehydrogenase [NAD(+)] to synthesize sn-glycerol 3-phosphate. Second, the mitochondrial outer membrane enzyme glycerol-3-phosphate acyltransferase esterifies an acyl-group to the sn-1 position of sn-glycerol 3-phosphate to form 1-acyl-sn-glycerol 3-phosphate (lysophosphatidic acid or LPA). The next three steps are localized to the endoplasmic reticulum membrane. The enzyme 1-acyl-sn-glycerol-3-phosphate acyltransferase converts LPA into phosphatidic acid (1,2-diacyl-sn-glycerol 3-phosphate) by esterifying an acyl-group to the sn-2 position of the glycerol backbone. Next, magnesium-dependent phosphatidate phosphatase catalyzes the conversion of phosphatidic acid into diacylglycerol. Last, the enzyme diacylglycerol O-acyltransferase synthesizes triacylglycerol from diacylglycerol and a fatty acyl-CoA.

## Proteins
Glycerol-3-phosphate dehydrogenase [NAD(+)], cytoplasmic (GPD1, Q5EA88); Dihydroxyacetone phosphate acyltransferase (GNPAT, A4IF87); Lipin 1 (LPIN1, E1BPE8); Diacylglycerol O-acyltransferase 1 (DGAT1, Q8MK44); 1-acyl-sn-glycerol-3-phosphate acyltransferase alpha (AGPAT1, Q95JH2)

## Metabolites
Coenzyme A; DG(10:0/i-12:0/0:0); Decanoyl-CoA; Dihydroxyacetone phosphate; Glycerol 3-phosphate; Hydrogen Ion; Isodocosanoyl-CoA; Isododecanoyl-CoA; LPA(10:0/0:0); NAD; NADH; PA(10:0/i-12:0); Phosphate; TG(10:0/i-12:0/i-22:0); Water

## Reactions and transport
1. NADH + Dihydroxyacetone phosphate + Hydrogen Ion => NAD + Glycerol 3-phosphate; enzyme: Glycerol-3-phosphate dehydrogenase [NAD(+)], cytoplasmic (GPD1)
2. Decanoyl-CoA + Glycerol 3-phosphate => Coenzyme A + LPA(10:0/0:0); enzyme: Dihydroxyacetone phosphate acyltransferase (GNPAT)
3. Transport: LPA(10:0/0:0) [Mitochondrial Outer Membrane] => LPA(10:0/0:0) [Endoplasmic Reticulum Membrane]
4. Isododecanoyl-CoA + LPA(10:0/0:0) => Coenzyme A + PA(10:0/i-12:0); enzyme: 1-acyl-sn-glycerol-3-phosphate acyltransferase alpha (AGPAT1)
5. Water + PA(10:0/i-12:0) => DG(10:0/i-12:0/0:0) + Phosphate; enzyme: Lipin 1 (LPIN1)
6. DG(10:0/i-12:0/0:0) + Isodocosanoyl-CoA => Coenzyme A + TG(10:0/i-12:0/i-22:0); enzyme: Diacylglycerol O-acyltransferase 1 (DGAT1)

## Linked pathways
Glycolysis via Dihydroxyacetone phosphate

Pathway: De Novo Triacylglycerol Biosynthesis TG(10:0/i-12:0/i-22:0) (SMP0108851, PW109894)